Lipopolysaccharide Biosynthesis / Recycling in Selenomonas ruminantium subsp lactilytica TAM6421
Subsystem of EMBL GEMs Selenomonas ruminantium subsp lactilytica TAM6421, a genome-scale metabolic model of Selenomonas ruminantium subsp lactilytica TAM6421. It holds 55 reactions and 23 genes.
The model file names no subsystems; reactions are grouped by the subsystem or pathway that their identifiers have in BiGG, VMH, KEGG or MetaCyc, so a group may be only a fragment of its pathway.

1. 3-deoxy -D-manno-octulosonic -acid 8-phosphate synthase, EC 2.5.1.55
   D-Arabinose 5-phosphate + H2O + Phosphoenolpyruvate → 3-Deoxy-D-manno-octulosonate 8-phosphate + Phosphate  (cytosol)
   Genes: WP_014425718.1

2. 3-deoxy-manno-octulosonate-8-phosphatase, EC 3.1.3.45
   H2O + 3-Deoxy-D-manno-octulosonate 8-phosphate → 3-Deoxy-D-manno-2-octulosonate + Phosphate  (cytosol)
   Genes: WP_014425716.1

3. 3-deoxy-manno-octulosonate cytidylyltransferase, EC 2.7.7.38
   CTP + 3-Deoxy-D-manno-2-octulosonate → CMP-3-deoxy-D-manno-octulosonate + Diphosphate  (cytosol)
   Genes: WP_014425719.1

4. 3-deoxy-D-manno-octulosonic acid transferase, EC 2.4.99.12
   CMP-3-deoxy-D-manno-octulosonate + 2,3,2'3'-Tetrakis(beta-hydroxymyristoyl)-D-glucosaminyl-1,6-beta-D-glucosamine 1,4'-bisphosphate → CMP + H+ + KDO-lipid IV(A)  (cytosol)
   Genes: WP_014425720.1

5. 3-deoxy-D-manno-octulosonic acid transferase, EC 2.4.99.13
   CMP-3-deoxy-D-manno-octulosonate + KDO-lipid IV(A) → CMP + H+ + KDO(2)-lipid IV(A)  (cytosol)
   Genes: WP_014425720.1

6. Endotoxin Synthesis (lauroyl transferase), EC 2.3.1.241
   Dodecanoyl-ACP (n-C12:0ACP) + KDO(2)-lipid IV(A) → Acyl carrier protein + KDO(2)-lipid IV(A) with laurate  (cytosol)
   Genes: WP_014425727.1

7. UDP-N-acetylglucosamine acyltransferase, EC 2.3.1.129
   (R)-3-Hydroxytetradecanoyl-[acyl-carrier protein] + UDP-N-acetyl-D-glucosamine ⇌ Acyl carrier protein + UDP-3-O-(3-hydroxytetradecanoyl)-N-acetylglucosamine  (cytosol)
   Genes: WP_014425724.1

8. UDP-2-N-acetylglucose-2,3-diamine acyltransferase
   (R)-3-Hydroxytetradecanoyl-[acyl-carrier protein] + UDP-2-N-acetylglucose-2,3-diamine ⇌ Acyl carrier protein + H+ + UDP-3-N-(3-hydroxytetradecanoyl)-2-N-acetylglucosediamine  (cytosol)
   Genes: WP_014425724.1

9. UDP-3-N-2-N-acetylglucosediamine deacetylase
   H2O + UDP-3-N-(3-hydroxytetradecanoyl)-2-N-acetylglucosediamine → Acetate + UDP-3-N-(3-hydroxytetradecanoyl)-glucose-2,3-diamine  (cytosol)

10. UDP-3-N-(3-hydroxymyristoyl)glucosediamine 2-N-acyltransferase
   (R)-3-Hydroxytetradecanoyl-[acyl-carrier protein] + UDP-3-N-(3-hydroxytetradecanoyl)-glucose-2,3-diamine → Acyl carrier protein + H+ + UDP-2,3-bis(3-hydroxytetradecanoyl)glucosediamine  (cytosol)
   Genes: WP_014425728.1

11. Lipid A disaccaride synthase (glucosediaminyl)
   2,3-Bis(3-hydroxytetradecanoyl)-beta-D-glucosediamine 1-phosphate + UDP-2,3-bis(3-hydroxytetradecanoyl)glucosediamine → H+ + UDP + Lipid A Disaccharide (glucosediaminyl)  (cytosol)
   Genes: WP_014425722.1

12. Tetraacyldisaccharide 4'kinase (glucosediaminyl)
   ATP + Lipid A Disaccharide (glucosediaminyl) → ADP + H+ + 2,3,2'3'-Tetrakis(beta-hydroxymyristoyl)-D-glucosaminyl-1,6-beta-D-glucosediaminyl 1,4'-bisphosphate  (cytosol)

13. 3-deoxy-D-manno-octulosonic acid transferase (glucosediaminyl)
   CMP-3-deoxy-D-manno-octulosonate + 2,3,2'3'-Tetrakis(beta-hydroxymyristoyl)-D-glucosaminyl-1,6-beta-D-glucosediaminyl 1,4'-bisphosphate → CMP + H+ + KDO-lipid IV(A) (glucosediaminyl)  (cytosol)
   Genes: WP_014425720.1

14. 3-deoxy-D-manno-octulosonic acid transferase (glucosediaminyl)
   CMP-3-deoxy-D-manno-octulosonate + KDO-lipid IV(A) (glucosediaminyl) → CMP + H+ + KDO(2)-lipid IV(A) (glucosediaminyl)  (cytosol)
   Genes: WP_014425720.1

15. Endotoxin Synthesis (lauroyl transferase) (glucosediaminyl)
   Dodecanoyl-ACP (n-C12:0ACP) + KDO(2)-lipid IV(A) (glucosediaminyl) → Acyl carrier protein + KDO(2)-lipid IV(A) with laurate (glucosediaminyl)  (cytosol)
   Genes: WP_014425727.1

16. Endotoxin Synthesis (myristoyl transferase) (glucosediaminyl)
   Myristoyl-ACP (n-C14:0ACP) + KDO(2)-lipid IV(A) with laurate (glucosediaminyl) → Acyl carrier protein + KDO(2)-lipid (A) (glucosediaminyl)  (cytosol)

17. Heptosyltransferase I (LPS core synthesis) (glucosediaminyl)
   ADP-L-glycero-D-manno-heptose + KDO(2)-lipid (A) (glucosediaminyl) → ADP + H+ + Heptosyl-kdo2-lipidA (glucosediaminyl)  (cytosol)
   Genes: WP_014423529.1

18. Heptosyltransferase II (LPS core synthesis) (glucosediaminyl)
   ADP-L-glycero-D-manno-heptose + Heptosyl-kdo2-lipidA (glucosediaminyl) → ADP + H+ + Heptosyl-heptosyl-kdo2-lipidA (glucosediaminyl)  (cytosol)
   Genes: WP_050992821.1

19. Glucosyltransferase (LPS core synthesis) (glucosediamine) (glucosyl-(1->4Hep1)-heptosyl-(1->3)-heptosyl-(1->5)-kdo2-lipidA)
   UDPglucose + Heptosyl-heptosyl-kdo2-lipidA (glucosediaminyl) → H+ + UDP + Glucosyl-heptosyl-heptosyl-kdo2-lipidA (glucosediamine)  (cytosol)
   Genes: WP_014425584.1

20. Heptosyltransferase (LPS core synthesis) (glucosediamine) (heptosyl-(1->3Hep2)-glucosyl-(1->4Hep1)-heptosyl-(1->3)-heptosyl-(1->5)-kdo2-lipidA)
   ADP-L-glycero-D-manno-heptose + Glucosyl-heptosyl-heptosyl-kdo2-lipidA (glucosediamine) → ADP + H+ + Heptosyl-glucosyl-heptosyl-heptosyl-kdo2-lipidA (glucosediamine)  (cytosol)

21. Geobacter metallireucens modelified lipid A transport via ABC system (periplasm)
   ATP [cytosol] + H2O [cytosol] + Heptosyl-glucosyl-heptosyl-heptosyl-kdo2-lipidA (glucosediamine) [cytosol] → ADP [cytosol] + H+ [cytosol] + Phosphate [cytosol] + Heptosyl-glucosyl-heptosyl-heptosyl-kdo2-lipidA (glucosediamine) [periplasm]
   Genes: WP_014425721.1

22. 4-amino-4-deoxy-L-arabinotransferase (LPS lipid A modification, periplasmic face of membrane))
   Undecaprenyl phosphate-4-amino-4-deoxy-L-arabinose + Heptosyl-glucosyl-heptosyl-heptosyl-kdo2-lipidA (glucosediamine) → Undecaprenyl phosphate + 4-Amino-4-deoxy-L-arabinose modified core oligosaccharide lipid A (G. metallireducens, variant 2)  (periplasm)

23. G. metallireducens core lipid A transport via ABC system (periplasm to extracellular)
   ATP [cytosol] + H2O [cytosol] + 4-Amino-4-deoxy-L-arabinose modified core oligosaccharide lipid A (G. metallireducens, variant 2) [periplasm] → ADP [cytosol] + H+ [cytosol] + Phosphate [cytosol] + 4-Amino-4-deoxy-L-arabinose modified core oligosaccharide lipid A (G. metallireducens, variant 2) [extracellular space]

24. Undecaprenyl phosphate transport (cytoplasm to periplasm)
   Undecaprenyl phosphate [periplasm] → Undecaprenyl phosphate [cytosol]

25. Galactosyltransferase LPS O antigen biosynthesis
   Undecaprenyl phosphate + UDPgalactose → UMP + Undecaprenyl-diphosphate-galactose  (cytosol)

26. Rhamnosyl transferase LPS O antigen biosynthesis
   DTDP-L-rhamnose + Undecaprenyl-diphosphate-galactose → DTDP + H+ + Undecaprenyl-diphosphate-galactose-rhamnose  (cytosol)

27. Mannosyl transferase LPS O antigen biosynthesis
   GDP-D-mannose + Undecaprenyl-diphosphate-galactose-rhamnose → GDP + H+ + Undecaprenyl-diphosphate-galactose-rhamnose-mannose  (cytosol)

28. Abequosyl transferase LPS O antigen biosynthesis
   Undecaprenyl-diphosphate-galactose-rhamnose-mannose + CDP-abequose → CDP + H+ + Undecaprenyl diphosphate galactose-rhamnose-mannose-abequose  (cytosol)

29. UDP-N-2,N-3-di-(3-hydroxyacyl)glucosediamine pyrophosphatase
   H2O + UDP-2,3-bis(3-hydroxytetradecanoyl)glucosediamine → 2 H+ + UMP + 2,3-Bis(3-hydroxytetradecanoyl)-beta-D-glucosediamine 1-phosphate  (cytosol)

30. UDP-3-O-acetylglucosamine deacetylase, EC 3.5.1.108
   H2O + UDP-3-O-(3-hydroxytetradecanoyl)-N-acetylglucosamine → Acetate + UDP-3-O-(3-hydroxytetradecanoyl)-D-glucosamine  (cytosol)
   Genes: WP_080585476.1

31. UDP-3-O-(3-hydroxymyristoyl)glucosamine acyltransferase, EC 2.3.1.191
   (R)-3-Hydroxytetradecanoyl-[acyl-carrier protein] + UDP-3-O-(3-hydroxytetradecanoyl)-D-glucosamine → Acyl carrier protein + H+ + UDP-2,3-bis(3-hydroxytetradecanoyl)glucosamine  (cytosol)
   Genes: WP_014425728.1

32. Lipid A disaccaride synthase, EC 2.4.1.182
   2,3-Bis(3-hydroxytetradecanoyl)-beta-D-glucosaminyl 1-phosphate + UDP-2,3-bis(3-hydroxytetradecanoyl)glucosamine → H+ + Lipid A Disaccharide + UDP  (cytosol)
   Genes: WP_014425722.1

33. Tetraacyldisaccharide 4'kinase, EC 2.7.1.130
   ATP + Lipid A Disaccharide → ADP + H+ + 2,3,2'3'-Tetrakis(beta-hydroxymyristoyl)-D-glucosaminyl-1,6-beta-D-glucosamine 1,4'-bisphosphate  (cytosol)

34. UDP-sugar hydrolase, EC 3.6.1.54
   H2O + UDP-2,3-bis(3-hydroxytetradecanoyl)glucosamine → 2 H+ + 2,3-Bis(3-hydroxytetradecanoyl)-beta-D-glucosaminyl 1-phosphate + UMP  (cytosol)

35. Endotoxin Synthesis (myristoyl transferase), EC 2.3.1.243
   KDO(2)-lipid IV(A) with laurate + Myristoyl-ACP (n-C14:0ACP) → Acyl carrier protein + KDO(2)-lipid (A)  (cytosol)

36. Heptosyltransferase I (LPS core synthesis), EC 2.4
   ADP-L-glycero-D-manno-heptose + KDO(2)-lipid (A) → ADP + H+ + Heptosyl-kdo2-lipidA  (cytosol)
   Genes: WP_014423529.1

37. Heptosyltransferase II (LPS core synthesis), EC 2
   ADP-L-glycero-D-manno-heptose + Heptosyl-kdo2-lipidA → ADP + H+ + Heptosyl-heptosyl-kdo2-lipidA  (cytosol)
   Genes: WP_050992821.1

38. Glucosyltransferase (LPS core synthesis) (glucosyl-(1->4Hep1)-heptosyl-(1->3)-heptosyl-(1->5)-kdo2-lipidA)
   Heptosyl-heptosyl-kdo2-lipidA + UDPglucose → H+ + UDP + Glucosyl-heptosyl-heptosyl-kdo2-lipidA  (cytosol)
   Genes: WP_014425584.1

39. Heptosyltransferase (LPS core synthesis) (heptosyl-(1->3Hep2)-glucosyl-(1->4Hep1)-heptosyl-(1->3)-heptosyl-(1->5)-kdo2-lipidA)
   ADP-L-glycero-D-manno-heptose + Glucosyl-heptosyl-heptosyl-kdo2-lipidA → ADP + H+ + Heptosyl-glucosyl-heptosyl-heptosyl-kdo2-lipidA  (cytosol)

40. Geobacter metallireucens modelified lipid A transport via ABC system (periplasm)
   ATP [cytosol] + H2O [cytosol] + Heptosyl-glucosyl-heptosyl-heptosyl-kdo2-lipidA [cytosol] → ADP [cytosol] + H+ [cytosol] + Phosphate [cytosol] + Heptosyl-glucosyl-heptosyl-heptosyl-kdo2-lipidA [periplasm]
   Genes: WP_014425721.1

41. 4-amino-4-deoxy-L-arabinotransferase (LPS lipid A modification, periplasmic face of membrane))
   Undecaprenyl phosphate-4-amino-4-deoxy-L-arabinose + Heptosyl-glucosyl-heptosyl-heptosyl-kdo2-lipidA → Undecaprenyl phosphate + 4-Amino-4-deoxy-L-arabinose modified core oligosaccharide lipid A (G. metallireducens, variant 1)  (periplasm)

42. G. metallireducens core lipid A transport via ABC system (periplasm to extracellular)
   ATP [cytosol] + H2O [cytosol] + 4-Amino-4-deoxy-L-arabinose modified core oligosaccharide lipid A (G. metallireducens, variant 1) [periplasm] → ADP [cytosol] + H+ [cytosol] + Phosphate [cytosol] + 4-Amino-4-deoxy-L-arabinose modified core oligosaccharide lipid A (G. metallireducens, variant 1) [extracellular space]

43. Lipid A transport via ABC system (periplasm)
   ATP [cytosol] + H2O [cytosol] + KDO(2)-lipid (A) [cytosol] → ADP [cytosol] + H+ [cytosol] + Phosphate [cytosol] + KDO(2)-lipid (A) [periplasm]
   Genes: WP_014425721.1

44. Phosphoethanolamine transferase (c-C16:1)
   KDO(2)-lipid (A) + Phosphatidylethanolamine (dihexadec-9enoyl, n-C16:1) → 1,2-Diacyl-sn-glycerol (dihexadec-9-enoyl, n-C16:1) + Phosphoethanolamine KDO(2)-lipid (A)  (periplasm)
   Genes: WP_014423811.1

45. Phosphoethanolamine lipid A transport via vector (periplasm to extracellular)
   Phosphoethanolamine KDO(2)-lipid (A) [periplasm] → Phosphoethanolamine KDO(2)-lipid (A) [extracellular space]

46. Sedoheptulose 7-phosphate isomerase, EC 5.3.1.28
   Sedoheptulose 7-phosphate → D-Glycero-D-manno-heptose 7-phosphate  (cytosol)
   Genes: WP_014423215.1 or WP_014423241.1 or WP_014423732.1

47. D-glycero-D-manno-heptose 7-phosphate kinase
   ATP + D-Glycero-D-manno-heptose 7-phosphate → ADP + D-Glycero-D-manno-heptose 1,7-bisphosphate + H+  (cytosol)
   Genes: WP_014424004.1 or WP_014425782.1

48. D-glycero-D-manno-heptose 1,7-bisphosphate phosphatase
   D-Glycero-D-manno-heptose 1,7-bisphosphate + H2O → D-Glycero-D-manno-heptose 1-phosphate + Phosphate  (cytosol)
   Genes: WP_050992781.1

49. D-glycero-D-manno-hepose 1-phosphate adenyltransferase, EC 2.7.7.70
   ATP + D-Glycero-D-manno-heptose 1-phosphate + H+ → ADP-D-glycero-D-manno-heptose + Diphosphate  (cytosol)
   Genes: WP_014424004.1 or WP_014425782.1

50. ADP-D-glycero-D-manno-heptose epimerase, EC 5.1.3.20
   ADP-D-glycero-D-manno-heptose → ADP-L-glycero-D-manno-heptose  (cytosol)
   Genes: WP_014425781.1

51. UDP-N-acetylglucosamine 3-dehydrogenase, NAD-dependent
   NAD+ + UDP-N-acetyl-D-glucosamine ⇌ H+ + NADH + UDP-2-acetamido-2-deoxy-alpha-D-ribo-hexopyranos-3-ulose  (cytosol)

52. UDP-2-acetamido-2-deoxy-alpha-D-ribo-hexopyranos-3-ulose 3-aminotransferase
   L-Glutamate + UDP-2-acetamido-2-deoxy-alpha-D-ribo-hexopyranos-3-ulose ⇌ 2-Oxoglutarate + UDP-2-N-acetylglucose-2,3-diamine  (cytosol)
   Genes: WP_014425818.1

53. UDP-4''-ketopentose:UDP-4-amino-4-deoxy-L-arabinose aminotransferase, EC 2.6.1.87
   L-Glutamate + UDP-4-keto-pyranose ⇌ 2-Oxoglutarate + Uridine 5''-diphospho-{beta}-4-deoxy-4-amino-L-arabinose  (cytosol)
   Genes: WP_014425505.1 or WP_014425818.1

54. UDP-glucuronate C-4'' decarboxylase, EC 1.1.1.305
   NAD+ + UDP-D-glucuronate → CO2 + NADH + UDP-4-keto-pyranose  (cytosol)

55. Transport (cytoplasm to periplasm)
   Undecaprenyl phosphate-4-amino-4-deoxy-L-arabinose [cytosol] → Undecaprenyl phosphate-4-amino-4-deoxy-L-arabinose [periplasm]

Genes: WP_014425781.1, WP_014425727.1, WP_014425584.1, WP_014425721.1, WP_014424004.1, WP_014425782.1, WP_050992781.1, WP_014423529.1, WP_050992821.1, WP_014425719.1, WP_014425716.1, WP_014425718.1, WP_014425722.1, WP_014425720.1, WP_014423811.1, WP_014423215.1, WP_014423241.1, WP_014423732.1, WP_014425728.1, WP_014425818.1, WP_014425724.1, WP_014425505.1, WP_080585476.1